One subsystem of Path2Models BMID000000141189, a genome-scale metabolic model of Chlamydia trachomatis serovar B (strain Jali20/OT): 12 reactions and 21 genes.
The model assigns no subsystems; reactions are grouped by the KEGG pathway of their KEGG reaction, so a group may be only a fragment of its pathway. Arrows are two-way because the pipeline did not curate directions.

reaction | equation | compartment | EC | gene rule | PMID
CDP-diacylglycerol:L-serine 3-phosphatidyltransferase | H(+) + CMP + 3-sn-phosphatidyl-L-serine <=> a CDP-diacylglycerol + L-serine | intracellular | 2.7.8.8 | JALI_8341 or MetaCyc_GJU4_879_MONOMER | -
CTP:phosphatidate cytidyltransferase | H(+) + diphosphate(3-) + a CDP-diacylglycerol <=> H(+) + a 1,2-diacylglycerol-3-phosphate + CTP(3-) | intracellular | 2.7.7.41 | JALI_4531 or MetaCyc_GJU4_478_MONOMER | -
acyl-CoA:1-acyl-sn-glycerol-3-phosphate 2-O-acyltransferase | a 1,2-diacylglycerol-3-phosphate + CoA <=> 1-acyl-sn-glycerol 3-phosphate + acyl-CoA | intracellular | 2.3.1.51 | JALI_4551 or JALI_7801 or MetaCyc_GJU4_480_MONOMER or MetaCyc_GJU4_824_MONOMER | -
acyl-CoA:sn-glycerol-3-phosphate 1-O-acyltransferase | CoA + 1-acyl-sn-glycerol 3-phosphate <=> acyl-CoA + sn-glycerol 3-phosphate(2-) | intracellular | 2.3.1.15 | JALI_8131 or JALI_8181 or MetaCyc_GJU4_858_MONOMER | -
sn-Glycerol-3-phosphate:NAD+ 2-oxidoreductase | H(+) + NADH(2-) + glycerone phosphate <=> sn-glycerol 3-phosphate(2-) + NAD(+) | intracellular | 1.1.1.261, 1.1.1.8, 1.1.1.94 | JALI_7191 | -
sn-Glycerol-3-phosphate:NADP+ 2-oxidoreductase | H(+) + NADPH + glycerone phosphate <=> NADP(+) + sn-glycerol 3-phosphate(2-) | intracellular | 1.1.1.261, 1.1.1.94 | JALI_7191 or MetaCyc_GJU4_755_MONOMER | -
CDP-diacylglycerol:sn-glycerol-3-phosphate 3-phosphatidyltransferase | H(+) + CMP + 3-(3-sn-phosphatidyl)-sn-glycerol 1-phosphate <=> a CDP-diacylglycerol + sn-glycerol 3-phosphate(2-) | intracellular | 2.7.8.5 | JALI_4981 or JALI_8031 or MetaCyc_GJU4_526_MONOMER or MetaCyc_GJU4_847_MONOMER | -
Phosphatidylglycerophosphate phosphohydrolase | H2O + 3-(3-sn-phosphatidyl)-sn-glycerol 1-phosphate <=> sn-glycerol 3-phosphate(2-) + phosphate | intracellular | 3.1.3.27 | - | -
Phosphatidylcholine phosphatidohydrolase | H(+) + a 1,2-diacylglycerol-3-phosphate + choline <=> a 1,2-diacyl-sn-glycero-3-phosphocholine + H2O | intracellular | 3.1.4.4 | MetaCyc_GJU4_298_MONOMER | -
L-1-phosphatidylethanolamine:L-serine phosphatidyltransferase | ethanolamine + 3-sn-phosphatidyl-L-serine <=> sn-glycero-3-phosphoethanolamine zwitterion + L-serine | intracellular | 2.7.8.29 | JALI_7041 | -
Phsophatidyl-L-serine carboxy-lyase | H(+) + 3-sn-phosphatidyl-L-serine <=> CO(2) + sn-glycero-3-phosphoethanolamine zwitterion | intracellular | 4.1.1.65 | JALI_7041 or MetaCyc_GJU4_739_MONOMER | -
2-Acyl-sn-glycero-3-phosphoethanolamine O-acyltransferase | 2-acyl-sn-glycero-3-phosphoethanolamine + acyl-[acyl-carrier protein] <=> sn-glycero-3-phosphoethanolamine zwitterion + holo-[acyl-carrier protein] | intracellular | 2.3.1.40 | MetaCyc_GJU4_825_MONOMER | -

Subsystem: Glycerophospholipid metabolism